Reactions with no subsystem in Pseudomonas putida KT2440 (part 1 of 2)
Subsystem of iJN1463_irrev (pnnl/ChatGEM), a genome-scale metabolic model of Pseudomonas putida KT2440. It holds 387 reactions and 230 genes.

1. Catalase  periplasm (CATpp)
   2 Hydrogen peroxide -> 2 H2O + O2  (periplasm)
   Genes: katA or PP_2887

2. NADH peroxidase (NADHPO), EC 1.11.1.1
   Hydrogen peroxide + H+ + NADH -> 2 H2O + NAD+  (cytosol)
   Genes: ahpC and ahpF

3. Phosphoadenylyl selenate reductase  thioredoxin (ADSELR)
   3'-Phosphoadenylylselenate + Reduced thioredoxin -> 2 H+ + Adenosine 3',5'-bisphosphate + Selenite + Oxidized thioredoxin  (cytosol)
   Genes: (cysH and trxA) or (cysH and trxC) or (cysH and trx)

4. DsbC:glutathione thiotransferase (DSBCGT)
   Protein disulfide isomerase II (oxidized) + 2 Reduced glutathione -> Protein disulfide isomerase II (reduced) + Oxidized glutathione  (periplasm)
   Genes: dsbC

5. DsbD reductase (DSBDR)
   Fused thiol:disulfide interchange protein (oxidized) + Reduced thioredoxin -> Fused thiol:disulfide interchange protein (reduced) + Oxidized thioredoxin  (cytosol)
   Genes: (dsbD-I and trxA) or (dsbD-I and trx) or (dsbD-I and trxC) or (dsbD-II and trxA) or (dsbD-II and trx) or (dsbD-II and trxC)

6. DsbG:glutathione thiotransferase (DSBGGT)
   Periplasmic disulfide isomerase/thiol-disulphide oxidase (oxidized) + 2 Reduced glutathione -> Periplasmic disulfide isomerase/thiol-disulphide oxidase (reduced) + Oxidized glutathione  (periplasm)
   Genes: dsbG

7. 1 Pyrroline 2 carboxylate cyclation (fwd) (1P2CBXLCYCL_FWD)
   5-Amino-2-oxopentanoate -> 1-Pyrroline-2-carboxylate + H2O + H+  (cytosol)
   Genes: PP_s0001

8. 3 Hydroxyacyl ACPCoA Transacylase (fwd) (3HAACOAT121_FWD)
   (R)-3-hydroxy-cis-dodec-5-enoyl-[acyl-carrier protein] + CoA -> Acyl carrier protein + (R)-Hydroxydodecanoyl-5-en-CoA  (cytosol)
   Genes: PP_1408

9. Acetyl-CoA ACP transacylase (fwd) (ACOATA_FWD)
   Acyl carrier protein + Acetyl-CoA -> Acetyl-ACP + CoA  (cytosol)
   Genes: acpP and fabB

10. Malonyl-CoA-ACP transacylase (fwd) (MCOATA_FWD)
   Acyl carrier protein + Malonyl CoA -> CoA + Malonyl-[acyl-carrier protein]  (cytosol)
   Genes: acpP and fabD

11. 3 hydroxyacyl Coa dehydratase   3R  3 hydroxy  5Z  dodedecenyl CoA (fwd) (RECOAH22_FWD)
   (R)-Hydroxydodecanoyl-5-en-CoA -> Trans cis dodedeca 2 5 dienoyl CoA + H2O  (cytosol)
   Genes: PP_4817

12. 3 Hydroxyacyl ACPCoA Transacylase (fwd) (3HAACOAT141_FWD)
   (R)-3-hydroxy-cis-myristol-7-eoyl-[acyl-carrier protein] + CoA -> Acyl carrier protein + (R)-3-hydroxy-cis-myristol-7-eoyl-CoA  (cytosol)
   Genes: PP_1408

13. 3 hydroxyacyl Coa dehydratase   3R  3 hydroxy  7Z  tetradecenyl CoA (fwd) (RECOAH21_FWD)
   (R)-3-hydroxy-cis-myristol-7-eoyl-CoA -> H2O + Trans cis tetradeca 2 7 dienoyl CoA  (cytosol)
   Genes: PP_4817

14. Acyl CoA dehydrogenase  linoleic coenzyme A (fwd) (ACOAD31f_FWD)
   FAD + Linoleic coenzyme A -> FADH2 + Trans cis cis octadeca 2 9 12 trienoyl CoA  (cytosol)
   Genes: fadE

15. Acyl CoA dehydrogenase  cis cis hexadec 7 10 dienoyl CoA (fwd) (ACOAD32f_FWD)
   FAD + Cis cis hexadec 7 10 dienoyl CoA -> FADH2 + Trans cis cis hexadeca 2 7 10 trienoyl CoA  (cytosol)
   Genes: fadE

16. Acyl CoA dehydrogenase  cis cis tetradec 5 8 dienoyl CoA (fwd) (ACOAD33f_FWD)
   FAD + Cis cis tetradec 5 8 dienoyl CoA -> FADH2 + Trans cis cis tetradec 2 5 8 trienoyl CoA  (cytosol)
   Genes: fadE

17. Acyl CoA dehydrogenase  4 cis decenoyl CoA (fwd) (ACOAD34f_FWD)
   4 cis decenoyl CoA + FAD -> 2 trans 4 cis decadienoyl CoA + FADH2  (cytosol)
   Genes: fadE

18. Acyl-CoA dehydrogenase (octanoyl-CoA) (fwd) (ACOAD3f_FWD)
   FAD + Octanoyl-CoA (n-C8:0CoA) -> FADH2 + Trans-Oct-2-enoyl-CoA  (cytosol)
   Genes: fadE or PP_2048 or PP_2039

19. Acyl-CoA dehydrogenase (decanoyl-CoA) (fwd) (ACOAD4f_FWD)
   Decanoyl-CoA (n-C10:0CoA) + FAD -> Trans-Dec-2-enoyl-CoA + FADH2  (cytosol)
   Genes: fadE or PP_2048 or PP_2039 or PP_2437

20. Acyl-CoA dehydrogenase (dodecanoyl-CoA) (fwd) (ACOAD5f_FWD)
   Dodecanoyl-CoA (n-C12:0CoA) + FAD -> Trans-Dodec-2-enoyl-CoA + FADH2  (cytosol)
   Genes: fadE or PP_2048 or PP_2039 or PP_2437

21. Acyl-CoA dehydrogenase (tetradecanoyl-CoA) (fwd) (ACOAD6f_FWD)
   FAD + Tetradecanoyl-CoA (n-C14:0CoA) -> FADH2 + Trans-Tetradec-2-enoyl-CoA  (cytosol)
   Genes: fadE or PP_2048 or PP_2039 or PP_2437

22. Acyl-CoA dehydrogenase (hexadecanoyl-CoA) (fwd) (ACOAD7f_FWD)
   FAD + Palmitoyl-CoA (n-C16:0CoA) -> FADH2 + Trans-Hexadec-2-enoyl-CoA  (cytosol)
   Genes: fadE or PP_0368

23. Acyl-CoA dehydrogenase (octadecanoyl-CoA) (fwd) (ACOAD8f_FWD)
   FAD + Stearoyl-CoA (n-C18:0CoA) -> FADH2 + Trans-Octadec-2-enoyl-CoA  (cytosol)
   Genes: fadE or PP_0368

24. Aconitate isomerase (spontaneous) (fwd) (ACONIs_FWD)
   Trans-Aconitate -> Cis-Aconitate  (cytosol)

25. Aconitase (half-reaction B, Isocitrate hydro-lyase) (fwd) (ACONTb_FWD)
   Cis-Aconitate + H2O -> Isocitrate  (cytosol)
   Genes: acnB or acnA-I

26. Isocitrate dehydrogenase (NADP) (fwd) (ICDHyr_FWD)
   Isocitrate + NADP+ -> 2-Oxoglutarate + CO2 + NADPH  (cytosol)
   Genes: idh or icd

27. Acetylornithine transaminase (fwd) (ACOTA_FWD)
   N2-Acetyl-L-ornithine + 2-Oxoglutarate -> N-Acetyl-L-glutamate 5-semialdehyde + L-Glutamate  (cytosol)
   Genes: astC

28. N-acetyl-g-glutamyl-phosphate reductase (fwd) (AGPR_FWD)
   N-Acetyl-L-glutamate 5-semialdehyde + NADP+ + Phosphate -> N-Acetyl-L-glutamyl 5-phosphate + H+ + NADPH  (cytosol)
   Genes: PP_3633 or argC

29. Glutamate dehydrogenase  NAD (fwd) (GLUDxi_FWD)
   L-Glutamate + H2O + NAD+ -> 2-Oxoglutarate + H+ + NADH + Ammonium  (cytosol)
   Genes: gdhB

30. 5-aminopentanoate:2-oxoglutarate aminotransferase (fwd) (APTNAT_FWD)
   5-Aminopentanoate + 2-Oxoglutarate -> L-Glutamate + 5-Oxopentanoate  (cytosol)
   Genes: gabT

31. Glutamate dehydrogenase (NADP) (fwd) (GLUDy_FWD)
   L-Glutamate + H2O + NADP+ -> 2-Oxoglutarate + H+ + NADPH + Ammonium  (cytosol)
   Genes: gdhA

32. D Lysine2 oxoglutarate aminotransferase (fwd) (DLYSOXGAT_FWD)
   2-Oxoglutarate + D-Lysine -> 6-Amino-2-oxohexanoate + D-Glutamate  (cytosol)
   Genes: amaC

33. PPD2CSPp spontaneous cyclization reaction (fwd) (AOXHEXCYCL_FWD)
   6-Amino-2-oxohexanoate -> Delta1-Piperideine-2-carboxylate + H2O  (cytosol)
   Genes: PP_s0001

34. Glutamate racemase (fwd) (GLUR_FWD)
   D-Glutamate -> L-Glutamate  (cytosol)
   Genes: murI

35. O-Phospho-4-hydroxy-L-threonine:2-oxoglutarate aminotransferase (fwd) (OHPBAT_FWD)
   L-Glutamate + 2-Oxo-3-hydroxy-4-phosphobutanoate -> 2-Oxoglutarate + O-Phospho-4-hydroxy-L-threonine  (cytosol)
   Genes: serC

36. Isoleucine transaminase (fwd) (ILETA_FWD)
   2-Oxoglutarate + L-Isoleucine -> (S)-3-Methyl-2-oxopentanoate + L-Glutamate  (cytosol)
   Genes: ilvE

37. Prephenate transaminase (fwd) (AROAT_FWD)
   L-Glutamate + H+ + Prephenate -> L-Arogenate + 2-Oxoglutarate  (cytosol)
   Genes: amaC or tyrB

38. Leucine transaminase (fwd) (LEUTA_FWD)
   2-Oxoglutarate + L-Leucine -> 4-Methyl-2-oxopentanoate + L-Glutamate  (cytosol)
   Genes: ilvE

39. 2-oxoisovalerate dehydrogenase (acylating; 4-methyl-2-oxopentaoate) (fwd) (OIVD1r_FWD)
   4-Methyl-2-oxopentanoate + CoA + NAD+ -> CO2 + Isovaleryl-CoA + NADH  (cytosol)
   Genes: bkdAA and bkdAB and bkdB and lpdV

40. 2 aminoadipate transaminase (fwd) (AATA_FWD)
   2 Oxoadipate + L-Glutamate -> L 2 Aminoadipate + 2-Oxoglutarate  (cytosol)

41. Phenylalanine transaminase (fwd) (PHETA1_FWD)
   2-Oxoglutarate + L-Phenylalanine -> L-Glutamate + Phenylpyruvate  (cytosol)
   Genes: tyrB or amaC

42. Succinyldiaminopimelate transaminase (fwd) (SDPTA_FWD)
   2-Oxoglutarate + N-Succinyl-LL-2,6-diaminoheptanedioate -> L-Glutamate + N-Succinyl-2-L-amino-6-oxoheptanedioate  (cytosol)
   Genes: dapC or astC

43. Tyrosine transaminase (fwd) (TYRTA_FWD)
   2-Oxoglutarate + L-Tyrosine -> 3-(4-Hydroxyphenyl)pyruvate + L-Glutamate  (cytosol)
   Genes: tyrB or amaC

44. Valine transaminase (fwd) (VALTA_FWD)
   2-Oxoglutarate + L-Valine -> 3-Methyl-2-oxobutanoate + L-Glutamate  (cytosol)
   Genes: ilvE

45. Oxoglutarate dehydrogenase (lipoamide) (fwd) (AKGDa_FWD)
   2-Oxoglutarate + H+ + Lipoamide -> CO2 + S Succinyldihydrolipoamide  (cytosol)
   Genes: sucA

46. Oxoglutarate dehydrogenase (dihydrolipoamide S-succinyltransferase) (fwd) (AKGDb_copy1_FWD)
   CoA + S Succinyldihydrolipoamide -> Dihydrolipoamide + Succinyl-CoA  (cytosol)
   Genes: sucB

47. Pyruvate dehydrogenase (dihydrolipoamide dehydrogenase) reversible (fwd) (PDHcr_FWD)
   Dihydrolipoamide + NAD+ -> H+ + Lipoamide + NADH  (cytosol)
   Genes: lpd or lpdG

48. L-alanine transaminase (fwd) (ALATA_L_FWD)
   2-Oxoglutarate + L-Alanine -> L-Glutamate + Pyruvate  (cytosol)
   Genes: alaA or alaC

49. B alanine pyruvate aminotransferase (fwd) (APATr_FWD)
   Beta-Alanine + Pyruvate -> L-Alanine + Malonate semialdehyde  (cytosol)
   Genes: PP_0596

50. L 3 aminoisobutyrate transaminase (fwd) (3AIBT2_FWD)
   L-Alanine + (S)-Methylmalonate semialdehyde -> L-3-Amino-isobutanoate + Pyruvate  (cytosol)
   Genes: PP_0596

51. L Arginine pyruvate transaminase (fwd) (ARUH_FWD)
   L-Arginine + Pyruvate -> 2-Oxoarginine + L-Alanine  (cytosol)
   Genes: aruH

52. Alanine racemase (fwd) (ALAR_FWD)
   L-Alanine -> D-Alanine  (cytosol)
   Genes: dadX or alr

53. D-alanine-D-alanine ligase (reversible) (fwd) (ALAALAr_FWD)
   2 D-Alanine + ATP -> ADP + D-Alanyl-D-alanine + H+ + Phosphate  (cytosol)
   Genes: ddlA or ddlB

54. D Lysinepyruvate aminotransferase (fwd) (DLYSPYRAT_FWD)
   D-Lysine + Pyruvate -> 6-Amino-2-oxohexanoate + D-Alanine  (cytosol)
   Genes: amaC

55. 2 aminoethylphosphonate pyruvate transaminase (fwd) (AEPTA_FWD)
   2-Aminoethylphosphonate + Pyruvate -> L-Alanine + Phosphonoacetaldehyde  (cytosol)
   Genes: phnW

56. Phosphonoaldehyde dehydrogenase   NADH (fwd) (PALDO2_FWD)
   NADH + O2 + Phosphonoacetaldehyde -> H2O + NAD+ + Phosphonoacetate  (cytosol)

57. Aspartate transaminase (fwd) (ASPTA_FWD)
   2-Oxoglutarate + L-Aspartate -> L-Glutamate + Oxaloacetate  (cytosol)
   Genes: aruH or tyrB

58. DABA aminotransferase (fwd) (DABAAT2_FWD)
   L-2,4-Diaminobutanoate + 2-Oxoglutarate + H+ -> L-Aspartate 4-semialdehyde + L-Glutamate  (cytosol)
   Genes: PP_2800 or pvdH or PP_4421

59. Aspartate-semialdehyde dehydrogenase (fwd) (ASAD_FWD)
   L-Aspartate 4-semialdehyde + NADP+ + Phosphate -> 4-Phospho-L-aspartate + H+ + NADPH  (cytosol)
   Genes: asd

60. Glutarate-semialdehyde:NAD+ oxidoreductase (fwd) (OXPTNDH_FWD)
   H2O + NAD+ + 5-Oxopentanoate -> Glutarate + 2 H+ + NADH  (cytosol)
   Genes: gabD-I

61. Aconitase (half-reaction A, Citrate hydro-lyase) (fwd) (ACONTa_FWD)
   Citrate -> Cis-Aconitate + H2O  (cytosol)
   Genes: acnA-I or acnB

62. Alginate C5 mannuronate epimerase (fwd) (ALGE9_FWD)
   Polymer 5 units of D mannuronate 1units acetylated -> Alginate 1 units of acetylated D mannuronate and 4 units ofL guluronate  (periplasm)
   Genes: algG

63. Allantoin racemase (fwd) (ALLTNRA_FWD)
   Allantoin (alltn__R_c) -> Allantoin (alltn_c)  (cytosol)
   Genes: PP_4310

64. Adenosylmethionine-8-amino-7-oxononanoate transaminase (fwd) (AMAOTr_FWD)
   8-Amino-7-oxononanoate + S-Adenosyl-L-methionine -> S-Adenosyl-4-methylthio-2-oxobutanoate + 7,8-Diaminononanoate  (cytosol)
   Genes: bioA

65. Aminopropanol dehydrogenase reversible (fwd) (APPLDHr_FWD)
   Aminoacetone + H+ + NADH -> 1-Aminopropan-2-ol + NAD+  (cytosol)

66. Argininosuccinate lyase (fwd) (ARGSL_FWD)
   N(omega)-(L-Arginino)succinate -> L-Arginine + Fumarate  (cytosol)
   Genes: argH

67. Arginine racemase (fwd) (ARGR_FWD)
   L-Arginine -> D-Arginine  (cytosol)
   Genes: alr

68. Fumarase (fwd) (FUM_FWD)
   Fumarate + H2O -> L-Malate  (cytosol)
   Genes: fumC-I or fumC-II or PP_0897

69. Malate dehydrogenase (fwd) (MDH_FWD)
   L-Malate + NAD+ -> H+ + NADH + Oxaloacetate  (cytosol)
   Genes: mdh

70. Aspartate kinase (fwd) (ASPK_FWD)
   L-Aspartate + ATP -> 4-Phospho-L-aspartate + ADP  (cytosol)
   Genes: lysC

71. Cobinamide adenyltransferase (fwd) (CBIAT_FWD)
   ATP + Cobinamide + H+ -> Adenosyl cobinamide + Inorganic triphosphate  (cytosol)
   Genes: cobO

72. Polyphosphate kinase  PolyP synthesis (fwd) (PPK50r_FWD)
   47 ATP + Inorganic triphosphate -> 47 ADP + Polyphosphate 50  (cytosol)
   Genes: ppk

73. Cob(I)alamin adenosyltransferase (fwd) (CBLAT_FWD)
   ATP + Cob(I)alamin + H+ -> Adenosylcobalamin + Inorganic triphosphate  (cytosol)
   Genes: cobO

74. Carbamate kinase (fwd) (CBMKr_FWD)
   ATP + CO2 + Ammonium -> ADP + Carbamoyl phosphate + 2 H+  (cytosol)
   Genes: arcC

75. Cis trans enoyl CoA isomerase  cis tetradec 2 enoyl CoA (fwd) (CTI1_FWD)
   Cis tetradec 2 enoyl CoATetradecenoyl CoA n C141 2Z CoA -> Trans-Tetradec-2-enoyl-CoA  (cytosol)

76. Cytidylate kinase (CMP) (fwd) (CYTK1_FWD)
   ATP + CMP -> ADP + CDP  (cytosol)
   Genes: cmk

77. Nucleoside-diphosphate kinase (ATP:CDP) (fwd) (NDPK3_FWD)
   ATP + CDP -> ADP + CTP  (cytosol)
   Genes: ndk or adk

78. Cytidylate kinase (dCMP) (fwd) (CYTK2_FWD)
   ATP + DCMP -> ADP + DCDP  (cytosol)
   Genes: cmk

79. Nucleoside-diphosphate kinase (ATP:dCDP) (fwd) (NDPK7_FWD)
   ATP + DCDP -> ADP + DCTP  (cytosol)
   Genes: ndk or adk

80. 2,3-dehydroadipyl-CoA hydratase (fwd) (DHACOAH_FWD)
   2,3-dehydroadipyl-CoA + H2O -> (3S)-3-Hydroxyadipyl-CoA  (cytosol)
   Genes: paaF

81. 3-hydroxyadipyl-CoA dehydrogenase (NAD+) (fwd) (HADPCOADH3_FWD)
   (3S)-3-Hydroxyadipyl-CoA + NAD+ -> H+ + NADH + 3-Oxoadipyl-CoA  (cytosol)
   Genes: paaH

82. Dihydrofolate reductase (fwd) (DHFR_FWD)
   7,8-Dihydrofolate + H+ + NADPH -> NADP+ + 5,6,7,8-Tetrahydrofolate  (cytosol)
   Genes: folA

83. Dihydroneopterin epimerase (fwd) (DHNPTE_FWD)
   Dihydroneopterin -> Dihydromonapterin  (cytosol)
   Genes: folB

84. Dihydromonapterin reductase (DHMPTRx)
   Dihydromonapterin + H+ + NADH -> NAD+ + Tetrahydromonapterin  (cytosol)
   Genes: nfnB

85. Dihydroorotase (fwd) (DHORTS_FWD)
   (S)-Dihydroorotate + H2O -> N-Carbamoyl-L-aspartate + H+  (cytosol)
   Genes: pyrC

86. Asparagine racemase (fwd) (DLASNR_FWD)
   L-Asparagine -> D Asparagine  (cytosol)
   Genes: alr

87. Methionine racemase (fwd) (DLMETR_FWD)
   L-Methionine -> D-Methionine  (cytosol)
   Genes: alr

88. Dimethylglycine dehydrogenase (fwd) (DMGDH2_FWD)
   N,N-Dimethylglycine + H2O + NAD+ -> Formaldehyde + H+ + NADH + Sarcosine  (cytosol)
   Genes: gbcA and gbcB

89. Formaldehyde dismutase (fwd) (FALDM_FWD)
   2 Formaldehyde + H2O -> Formate + H+ + Methanol  (cytosol)
   Genes: fdhA

90. Formaldehyde glutathione ligase (spontaneous) (fwd) (FALGTHLs_FWD)
   Formaldehyde + Reduced glutathione -> Hydroxymethylglutathione  (cytosol)
   Genes: PP_s0001

91. Formaldehyde dehydrogenase (fwd) (FALDH2_FWD)
   Hydroxymethylglutathione + NAD+ -> S-Formylglutathione + H+ + NADH  (cytosol)
   Genes: frmA

92. 3 hydroxyacyl CoA dehydratase  3 hydroxy  11Z  octadecenyl CoA (fwd) (ECOAH25_FWD)
   3 hydroxy 11Z octadecenyl CoA -> H2O + Trans cis octadeca 2 11 dienoyl CoA  (cytosol)
   Genes: fadB or PP_2217

93. 3 hydroxyacyl CoA dehydratase  3 hydroxy  9Z  hexadecenyl CoA (fwd) (ECOAH26_FWD)
   S 3 hydroxy 9Z hexadecenyl CoA -> H2O + (E)-hexadec-2-enoyl-CoA  (cytosol)
   Genes: fadB or PP_2217

94. 3 hydroxyacyl CoA dehydratase  3 hydroxy  7Z  tetradecenyl CoA (fwd) (ECOAH27_FWD)
   S 3 hydroxy 7Z tetradecenyl CoA -> H2O + Trans cis tetradeca 2 7 dienoyl CoA  (cytosol)
   Genes: fadB or PP_2217

95. 3 hydroxyacyl CoA dehydratase  3 hydroxy  5Z  dodedecenyl CoA (fwd) (ECOAH28_FWD)
   S 3 hydroxy 5Z dodedecenyl CoA -> Trans cis dodedeca 2 5 dienoyl CoA + H2O  (cytosol)
   Genes: fadB or PP_2217

96. 3 hydroxyacyl CoA dehydratase  3 hydroxy  9Z  octadecenyl CoA (fwd) (ECOAH29_FWD)
   S 3 hydroxy 9Z octadecenyl CoA -> H2O + Trans cis octadeca 2 9 dienoyl CoA  (cytosol)
   Genes: fadB or PP_2217

97. 3-hydroxyacyl-CoA dehydratase (3-hydroxyoctanoyl-CoA) (fwd) (ECOAH3_FWD)
   (S)-3-Hydroxyoctanoyl-CoA -> H2O + Trans-Oct-2-enoyl-CoA  (cytosol)
   Genes: fadB or PP_2217 or PP_2047

98. 3 hydroxyacyl CoA dehydratase  3 hydroxy  7Z  hexadecenyl CoA (fwd) (ECOAH30_FWD)
   S 3 hydroxy 7Z hexadecenyl CoA -> H2O + Trans cis hexadeca 2 7 dienoyl CoA  (cytosol)
   Genes: fadB or PP_2217

99. 3 hydroxyacyl CoA dehydratase  3 hydroxy  5Z  tetradecenyl CoA (fwd) (ECOAH31_FWD)
   3-hydroxy-(5Z)-dodecenoyl-CoA -> H2O + Trans cis tetradeca 2 5 dienoyl CoA  (cytosol)
   Genes: fadB or PP_2217

100. 3 hydroxyacyl CoA dehydratase  3 hydroxy  6Z  octadecenyl CoA (fwd) (ECOAH32_FWD)
   S 3 hydroxy 6Z octadecenyl CoA -> H2O + Trans cis octadeca 2 6 dienoyl CoA  (cytosol)
   Genes: fadB or PP_2217

101. 3 hydroxyacyl CoA dehydratase  3 hydroxy  4Z  hexadecenyl CoA (fwd) (ECOAH33_FWD)
   S 3 hydroxy 4Z hexadecenyl CoA -> H2O + Trans cis hexadeca 2 4 dienoyl CoA  (cytosol)
   Genes: fadB or PP_2217

102. 3 hydroxyacyl CoA dehydratase  3 hydroxy  9Z 12Z  octadec dienyl CoA (fwd) (ECOAH34_FWD)
   S 3 hydroxy 9Z 12Z octadecedienyl CoA -> H2O + Trans cis cis octadeca 2 9 12 trienoyl CoA  (cytosol)
   Genes: fadB or PP_2217

103. 3 hydroxyacyl CoA dehydratase  3 hydroxy  7Z 10Z  hexadec dienyl CoA (fwd) (ECOAH35_FWD)
   3-hydroxy-(7Z,10Z)-hexadecadienoyl-CoA -> H2O + Trans cis cis hexadeca 2 7 10 trienoyl CoA  (cytosol)
   Genes: fadB or PP_2217

104. 3 hydroxyacyl CoA dehydratase  3 hydroxy  5Z 8Z  tetradec dienyl CoA (fwd) (ECOAH36_FWD)
   S 3 hydroxy 5Z 8Z tetradecedienyl CoA -> H2O + Trans cis cis tetradec 2 5 8 trienoyl CoA  (cytosol)
   Genes: fadB or PP_2217

105. 3 hydroxyacyl CoA dehydratase  3 hydroxy  6Z  dodedecenyl CoA (fwd) (ECOAH37_FWD)
   S 3 hydroxy 6Z dodedecenyl CoA -> Trans cis dodedec 2 6 dienoyl CoA + H2O  (cytosol)
   Genes: fadB or PP_2217

106. 3 hydroxyacyl CoA dehydratase  3 hydroxy  4Z  decenyl CoA (fwd) (ECOAH38_FWD)
   3 Hydroxy 4Z decenoyl CoA -> 2 trans 4 cis decadienoyl CoA + H2O  (cytosol)
   Genes: fadB or PP_2217

107. 3-hydroxyacyl-CoA dehydratase (3-hydroxydecanoyl-CoA) (fwd) (ECOAH4_FWD)
   (S)-3-Hydroxydecanoyl-CoA -> Trans-Dec-2-enoyl-CoA + H2O  (cytosol)
   Genes: fadB or PP_2217 or PP_2047

108. 3-hydroxyacyl-CoA dehydratase (3-hydroxydodecanoyl-CoA) (fwd) (ECOAH5_FWD)
   (S)-3-Hydroxydodecanoyl-CoA -> Trans-Dodec-2-enoyl-CoA + H2O  (cytosol)
   Genes: PP_2217 or fadB or PP_2047

109. 3-hydroxyacyl-CoA dehydratase (3-hydroxytetradecanoyl-CoA) (fwd) (ECOAH6_FWD)
   (S)-3-Hydroxytetradecanoyl-CoA -> H2O + Trans-Tetradec-2-enoyl-CoA  (cytosol)
   Genes: PP_2217 or fadB or PP_2047

110. 3-hydroxyacyl-CoA dehydratase (3-hydroxyhexadecanoyl-CoA) (fwd) (ECOAH7_FWD)
   (S)-3-Hydroxyhexadecanoyl-CoA -> H2O + Trans-Hexadec-2-enoyl-CoA  (cytosol)
   Genes: PP_2217 or fadB

111. 3-hydroxyacyl-CoA dehydratase (3-hydroxyoctadecanoyl-CoA) (fwd) (ECOAH8_FWD)
   (S)-3-Hydroxyoctadecanoyl-CoA -> H2O + Trans-Octadec-2-enoyl-CoA  (cytosol)
   Genes: fadB or PP_2217

112. Enolase (fwd) (ENO_FWD)
   D-Glycerate 2-phosphate -> H2O + Phosphoenolpyruvate  (cytosol)
   Genes: eno

113. 3-phosphoshikimate 1-carboxyvinyltransferase (fwd) (PSCVT_copy1_FWD)
   Phosphoenolpyruvate + Shikimate 5-phosphate -> 5-O-(1-Carboxyvinyl)-3-phosphoshikimate + Phosphate  (cytosol)
   Genes: PP_1770

114. Fructose-bisphosphate aldolase (fwd) (FBA_FWD)
   D-Fructose 1,6-bisphosphate -> Dihydroxyacetone phosphate + Glyceraldehyde 3-phosphate  (cytosol)
   Genes: fba

115. Triose-phosphate isomerase (fwd) (TPI_FWD)
   Dihydroxyacetone phosphate -> Glyceraldehyde 3-phosphate  (cytosol)
   Genes: tpiA

116. Glyceraldehyde-3-phosphate dehydrogenase (fwd) (GAPD_FWD)
   Glyceraldehyde 3-phosphate + NAD+ + Phosphate -> 3-Phospho-D-glyceroyl phosphate + H+ + NADH  (cytosol)
   Genes: gapA or gapB

117. Glyceraldehyde-3-phosphate dehydrogenase (NAD(P)+) (phosphorylating) (fwd) (GAPDi_nadp_FWD)
   3-Phospho-D-glyceroyl phosphate + H+ + NADPH -> Glyceraldehyde 3-phosphate + NADP+ + Phosphate  (cytosol)
   Genes: PP_0665 or PP_3443

118. Transaldolase (fwd) (TALA_FWD)
   Glyceraldehyde 3-phosphate + Sedoheptulose 7-phosphate -> D-Erythrose 4-phosphate + D-Fructose 6-phosphate  (cytosol)
   Genes: tal

119. Transketolase (fwd) (TKT2_FWD)
   D-Erythrose 4-phosphate + D-Xylulose 5-phosphate -> D-Fructose 6-phosphate + Glyceraldehyde 3-phosphate  (cytosol)
   Genes: tktA

120. Erythrose 4-phosphate dehydrogenase (fwd) (E4PD_FWD)
   D-Erythrose 4-phosphate + H2O + NAD+ -> 4-Phospho-D-erythronate + 2 H+ + NADH  (cytosol)
   Genes: epd

121. Erythronate 4-phosphate (4per) dehydrogenase (fwd) (PERD_FWD)
   4-Phospho-D-erythronate + NAD+ -> H+ + NADH + 2-Oxo-3-hydroxy-4-phosphobutanoate  (cytosol)
   Genes: pdxB

122. Ferric dicitrate chelation (fwd) (FE3DCITCH_FWD)
   2 Citrate + Iron (Fe3+) -> Fe(III)dicitrate  (cytosol)
   Genes: PP_s0001

123. Ferrypyoverdine dissociation reduction (fwd) (FE3PYOVDDR_FWD)
   Ferrypyoverdine -> Fe2+ + Pyoverdine  (periplasm)

124. Ferripyoverdine complex formation (fwd) (FE3PYOVDL_FWD)
   Iron (Fe3+) + Pyoverdine -> Ferrypyoverdine  (extracellular space)
   Genes: PP_s0001

125. Ferripyoverdine complex formation  P putida KT2440 specific (fwd) (FE3PYOVDL2_FWD)
   Iron (Fe3+) + Pyoverdine P putida specific -> Ferrypyoverdine P putida KT2440 specific  (extracellular space)
   Genes: PP_s0001

126. FMN reductase (fwd) (FMNRx2_copy1_FWD)
   FMN + H+ + NADPH -> Reduced FMN + NADP+  (cytosol)
   Genes: fpr-I

127. Ferredoxin oxidoreductase (fwd) (FRDO4r_FWD)
   2 Ferredoxin oxided form 2Fe 2S + H+ + NADP+ -> 2 Ferredoxin oxided form 2Fe 2S + NADPH  (cytosol)
   Genes: fdx and fpr-II

128. Ferredoxin oxidoreductase (fwd) (FRDO5r_FWD)
   Ferredoxin (reduced form 4:2) + H+ + NADP+ -> Ferredoxin (oxidized form 4:2) + NADPH  (cytosol)
   Genes: (fdxA and fpr-I) or (fdxA and fpr-II)

129. Ferredoxin oxidoreductase (fwd) (FRDO6r_FWD)
   Ferredoxin (reduced form 4:2) + H+ + NAD+ -> Ferredoxin (oxidized form 4:2) + NADH  (cytosol)
   Genes: fdxA and fpr-II

130. Ferredoxin oxidoreductase (fwd) (FRDO7r_FWD)
   2 Ferredoxin oxided form 2Fe 2S + H+ + NAD+ -> 2 Ferredoxin oxided form 2Fe 2S + NADH  (cytosol)
   Genes: fdx and fpr-II

131. Glutamate-1-semialdehyde aminotransferase (fwd) (G1SAT_FWD)
   L-Glutamate 1-semialdehyde -> 5-Amino-4-oxopentanoate  (cytosol)
   Genes: hemL

132. Glycerol-3-phosphate dehydrogenase (NADP) (fwd) (G3PD2_FWD)
   Glycerol 3-phosphate + NADP+ -> Dihydroxyacetone phosphate + H+ + NADPH  (cytosol)
   Genes: gpsA

133. Galacturonate dehydrogenase (fwd) (GALURDH_FWD)
   D-Galacturonate + H2O + NAD+ -> D-Galactarate + 2 H+ + NADH  (cytosol)
   Genes: udh

134. Gamma glutamyl delta aminovalerate dehydrogenase (fwd) (GG15DAPDxr_FWD)
   Gamma glutamyl delta Aminopentanal + H2O + NAD+ -> Gamma glutamyl gamma delta Aminovalerate acid + 2 H+ + NADH  (cytosol)
   Genes: kauB

135. Gamma glutamyl beta aminopropionate dehydrogenase (fwd) (GGDAPDxr_FWD)
   Gamma glutamyl beta Aminopropion aldehyde + H2O + NAD+ -> Gamma glutamyl gamma beta Aminopropionate + 2 H+ + NADH  (cytosol)
   Genes: kauB

136. Gamma glutamyl gamma aminobutyric acid dehydrogenase (fwd) (GGGABADxr_FWD)
   Gamma-glutamyl-gamma-butyraldehyde + H2O + NAD+ -> Gamma-glutamyl-gamma aminobutyric acid + 2 H+ + NADH  (cytosol)
   Genes: kauB

137. Guanylate kinase (GMP:ATP) (fwd) (GK1_FWD)
   ATP + GMP -> ADP + GDP  (cytosol)
   Genes: gmk

138. Glucoronate dehydrogenase (fwd) (GLCURDH_FWD)
   D-Glucuronate + H2O + NAD+ -> D-Glucarate + 2 H+ + NADH  (cytosol)
   Genes: udh

139. D-Glyceraldehyde dehydrogenase (fwd) (GLYALDDr_FWD)
   D-Glyceraldehyde + H2O + NAD+ -> (R)-Glycerate + 2 H+ + NADH  (cytosol)
   Genes: aldB-I or PP_2694

140. Glycine betaine CoA C acetyltransferase (fwd) (GLYBACT1r_FWD)
   CoA + 3 dehydrocarnitine coenzyme A -> Acetyl-CoA + Glycine betaine coenzyme A  (cytosol)
   Genes: fadA or yqeF or PP_0303

141. L Aminoacid acyltransferase (MTSOXINACT)
   Acetyl-CoA + Methionine sulfoximine -> N Acetylmethionine sulfoximine + CoA + H+  (cytosol)
   Genes: mnaT

142. L Phosphinothricin N acyltransferase (PPTRNACT)
   Acetyl-CoA + L Phosphinothricin -> N Acetylphosphinothricin + CoA + H+  (cytosol)
   Genes: PP_1924

143. Homoserine O trans acetylase (fwd) (HSERTA_FWD)
   Acetyl-CoA + L-Homoserine -> O Acetyl L homoserine + CoA  (cytosol)
   Genes: metX and metW

144. Acetyl-CoA C-acyltransferase (3-oxovaleryl-CoA) (fwd) (VCACT_FWD)
   Acetyl-CoA + Propanoyl-CoA -> 3-Ocopentanoyl-CoA + CoA  (cytosol)
   Genes: pcaF-II or PP_2215

145. 3-hydroxyacyl-CoA dehydrogenase (3-hydroxyacyl-CoA dehydrogenase (3-oxovaleryl-CoA)) (fwd) (HVCD_FWD)
   3-Ocopentanoyl-CoA + H+ + NADH -> 3-Hydroxypentoyl-CoA + NAD+  (cytosol)
   Genes: fadBA or fadB

146. 3-hydroxyacyl-CoA dehydratase (3-hydroxypentanoyl-CoA) (fwd) (VECOAH_FWD)
   3-Hydroxypentoyl-CoA -> H2O + Pent-2-enoyl-CoA  (cytosol)
   Genes: fadB or PP_2217

147. Phosphotransacetylase (fwd) (PTAr_FWD)
   Acetyl-CoA + Phosphate -> Acetyl phosphate + CoA  (cytosol)
   Genes: pta

148. Serine O-acetyltransferase (fwd) (SERAT_copy1_FWD)
   Acetyl-CoA + L-Serine -> O-Acetyl-L-serine + CoA  (cytosol)
   Genes: cysE or PP_0228

149. L-amino acid N-acyltransferase (fwd) (METNA_FWD)
   Acetyl-CoA + L-Methionine -> N-Acetylmethionine + CoA + H+  (cytosol)
   Genes: mnaT

150. Acetyl-CoA C-acetyltransferase (fwd) (ACACT1r_FWD)
   2 Acetyl-CoA -> Acetoacetyl-CoA + CoA  (cytosol)
   Genes: fadA or yqeF or bktB

151. Hydroxypyruvate reductase (NADH) (fwd) (HPYRRx_FWD)
   H+ + Hydroxypyruvate + NADH -> (R)-Glycerate + NAD+  (cytosol)
   Genes: hprA

152. Carboxylic acid dissociation (fwd) (H2CO3D_FWD)
   CO2 + H2O -> Carbonic acid  (cytosol)
   Genes: cynT

153. Carboxylic acid dissociation (rev) (H2CO3D2_REV)
   Carbonic acid -> H+ + Bicarbonate  (cytosol)
   Genes: PP_s0001

154. Carboxylic acid dissociation (fwd) (H2CO3D2_FWD)
   H+ + Bicarbonate -> Carbonic acid  (cytosol)
   Genes: PP_s0001

155. 3 hydroxyacyl CoA dehydrogenase  2 Methylacetoacetyl CoA (fwd) (HACD9_FWD)
   (S)-3-Hydroxy-2-methylbutyryl-CoA + NAD+ -> 2-Methyl-3-acetoacetyl-CoA + H+ + NADH  (cytosol)

156. HCO3 equilibration reaction (fwd) (HCO3E_FWD)
   CO2 + H2O -> H+ + Bicarbonate  (cytosol)
   Genes: cynT

157. Hydroxyisourate hydrolase (fwd) (HIUH_c_FWD)
   5-Hydroxyisourate + H2O -> 5-Hydroxy-2-oxo-4-ureido-2,5-dihydro-1H-imidazole-5-carboxylate  (cytosol)
   Genes: pucM

158. Hydroxypyruvate isomerase (fwd) (HPYRI_FWD)
   Hydroxypyruvate -> 2-Hydroxy-3-oxopropanoate  (cytosol)
   Genes: hyi

159. Tartronate semialdehyde reductase (fwd) (TRSARr_FWD)
   2-Hydroxy-3-oxopropanoate + H+ + NADH -> (R)-Glycerate + NAD+  (cytosol)
   Genes: glxR

160. Homoserine dehydrogenase (NADPH) (fwd) (HSDy_FWD)
   L-Homoserine + NADP+ -> L-Aspartate 4-semialdehyde + H+ + NADPH  (cytosol)
   Genes: PP_0664 or hom

161. Valine dehydrogenase (fwd) (ILEDHr_1_FWD)
   H2O + L-Isoleucine + NAD+ -> (S)-3-Methyl-2-oxopentanoate + H+ + NADH + Ammonium  (cytosol)
   Genes: ldh

162. IMP cyclohydrolase (fwd) (IMPC_FWD)
   H2O + IMP -> 5-Formamido-1-(5-phospho-D-ribosyl)imidazole-4-carboxamide  (cytosol)
   Genes: purH

163. Isopentenyl-diphosphate D-isomerase (fwd) (IPDDI_FWD)
   Isopentenyl diphosphate -> Dimethylallyl diphosphate  (cytosol)
   Genes: PP_0565

164. 3-isopropylmalate dehydratase (fwd) (IPPMIa_FWD)
   3-Carboxy-2-hydroxy-4-methylpentanoate -> 2-Isopropylmaleate + H2O  (cytosol)
   Genes: leuC and leuD

165. 2-isopropylmalate hydratase (fwd) (IPPMIb_FWD)
   2-Isopropylmaleate + H2O -> 3-Carboxy-3-hydroxy-4-methylpentanoate  (cytosol)
   Genes: leuC and leuD

166. Ketol-acid reductoisomerase (2,3-dihydroxy-3-methylbutanoate) (fwd) (KARA1_FWD)
   (R)-2,3-Dihydroxy-3-methylbutanoate + NADP+ -> (S)-2-Acetolactate + H+ + NADPH  (cytosol)
   Genes: ilvC

167. Ketol-acid reductoisomerase (2-Acetolactate) (fwd) (KARA2_FWD)
   (S)-2-Aceto-2-hydroxybutanoate + H+ + NADPH -> (R)-2,3-Dihydroxy-3-methylpentanoate + NADP+  (cytosol)
   Genes: ilvC

168. D-lactate dehydrogenase (fwd) (LDH_D_FWD)
   D-Lactate + NAD+ -> H+ + NADH + Pyruvate  (cytosol)
   Genes: ldhA

169. L leucine dehydrogenase (fwd) (LLEUDr_FWD)
   H2O + L-Leucine + NAD+ -> 4-Methyl-2-oxopentanoate + H+ + NADH + Ammonium  (cytosol)
   Genes: ldh

170. L-serine dehydrogenase (fwd) (LSERDHr_FWD)
   NADP+ + L-Serine -> 2-Aminomalonate semialdehyde + H+ + NADPH  (cytosol)
   Genes: ydfG

171. Lysine racemase (fwd) (LYSRC_FWD)
   L-Lysine -> D-Lysine  (cytosol)
   Genes: alr

172. Maleate cis trans isomerase (fwd) (MALEI_FWD)
   Maleate -> Fumarate  (cytosol)
   Genes: nicE

173. Manose epimerase (fwd) (MANE_FWD)
   D-Mannose -> D-Glucose  (cytosol)
   Genes: yihS

174. 2-methylisocitrate dehydratase (fwd) (MICITDr_FWD)
   Cis-2-Methylaconitate + H2O -> Methylisocitrate  (cytosol)
   Genes: acnA-II

175. Methylisocitrate lyase (fwd) (MCITL2_FWD)
   Methylisocitrate -> Pyruvate + Succinate  (cytosol)
   Genes: mmgF

176. Succinyl-CoA synthetase (ADP-forming) (fwd) (SUCOAS_FWD)
   ATP + CoA + Succinate -> ADP + Phosphate + Succinyl-CoA  (cytosol)
   Genes: sucC and sucD

177. Metanesulfonate reductase  NADPH2 (fwd) (MSULR_FWD)
   Methanethiol + 3 H2O + 3 NADP+ -> 4 H+ + Methanesulfonate + 3 NADPH  (cytosol)

178. Methylenetetrahydrofolate dehydrogenase (NADP) (fwd) (MTHFD_FWD)
   5,10-Methylenetetrahydrofolate + NADP+ -> 5,10-Methenyltetrahydrofolate + NADPH  (cytosol)
   Genes: folD-I or folD-II

179. Methenyltetrahydrofolate cyclohydrolase (fwd) (MTHFC_FWD)
   H2O + 5,10-Methenyltetrahydrofolate -> 10-Formyltetrahydrofolate + H+  (cytosol)
   Genes: folD-II or folD-I

180. Phosphoribosylglycinamide formyltransferase (fwd) (GARFT_FWD)
   10-Formyltetrahydrofolate + N1-(5-Phospho-D-ribosyl)glycinamide -> N2-Formyl-N1-(5-phospho-D-ribosyl)glycinamide + H+ + 5,6,7,8-Tetrahydrofolate  (cytosol)
   Genes: purN

181. Phosphoribosylaminoimidazolecarboxamide formyltransferase (fwd) (AICART_FWD)
   10-Formyltetrahydrofolate + 5-Amino-1-(5-Phospho-D-ribosyl)imidazole-4-carboxamide -> 5-Formamido-1-(5-phospho-D-ribosyl)imidazole-4-carboxamide + 5,6,7,8-Tetrahydrofolate  (cytosol)
   Genes: purH

182. Maltose trehalose isomerase (fwd) (MTI_FWD)
   Trehalose -> Maltose  (cytosol)
   Genes: treSB or treSA

183. Amylomaltase (maltotriose) (fwd) (AMALT1_FWD)
   Maltose + Maltotriose -> D-Glucose + Maltotetraose  (cytosol)
   Genes: malQ

184. 5-methylthioribose-1-phosphate isomerase (fwd) (MTRI_FWD)
   5-Methylthio-5-deoxy-D-ribose 1-phosphate -> 5-Methylthio-5-deoxy-D-ribulose 1-phosphate  (cytosol)
   Genes: mtnA

185. Muconate cycloisomerase (fwd) (MUCCYCI_FWD)
   Cis,cis-Muconate + H+ -> Mucolactone  (cytosol)
   Genes: catB

186. Mucolactone isomerase (fwd) (MUCLI_FWD)
   Mucolactone -> 5-Oxo-4,5-dihydrofuran-2-acetate  (cytosol)
   Genes: catC

187. Nucleoside-diphosphate kinase (ATP:GDP) (fwd) (NDPK1_FWD)
   ATP + GDP -> ADP + GTP  (cytosol)
   Genes: ndk or adk

188. Nucleoside-diphosphate kinase (ATP:UDP) (fwd) (NDPK2_FWD)
   ATP + UDP -> ADP + UTP  (cytosol)
   Genes: ndk or adk

189. Nicotinate-nucleotide adenylyltransferase (fwd) (NNATr_FWD)
   ATP + H+ + Nicotinate D-ribonucleotide -> Deamino-NAD+ + Diphosphate  (cytosol)
   Genes: nadD

190. 4 oxalmesaconate isomerase (fwd) (OMAIS_FWD)
   4-oxalomesaconate (keto form) -> 4-Carboxy-2-hydroxyhexa-2,4-dienedioate  (cytosol)
   Genes: gllD

191. Orotate phosphoribosyltransferase (fwd) (ORPT_FWD)
   Orotidine 5'-phosphate + Diphosphate -> Orotate + 5-Phospho-alpha-D-ribose 1-diphosphate  (cytosol)
   Genes: pyrE

192. Pyruvate dehydrogenase (dihydrolipoamide) reversible (fwd) (PDHbr_FWD)
   S-Acetyldihydrolipoamide + CoA -> Acetyl-CoA + Dihydrolipoamide  (cytosol)
   Genes: aceF

193. Phosphoglucosamine mutase (fwd) (PGAMT_FWD)
   D-Glucosamine 1-phosphate -> D-Glucosamine 6-phosphate  (cytosol)
   Genes: glmM or algC

194. Phosphogluconate 2 dehydrogenase (fwd) (PGLCNDH_FWD)
   6-Phospho-2-dehydro-D-gluconate + NADPH -> 6-Phospho-D-gluconate + 2 H+ + NADP+  (cytosol)
   Genes: ptxD

195. Phosphoglycerate mutase (fwd) (PGM_FWD)
   D-Glycerate 2-phosphate -> 3-Phospho-D-glycerate  (cytosol)
   Genes: gpmI

196. Phosphoglycerate kinase (fwd) (PGK_FWD)
   3-Phospho-D-glycerate + ATP -> 3-Phospho-D-glyceroyl phosphate + ADP  (cytosol)
   Genes: pgk

197. Phosphoglucomutase (fwd) (PGMT_FWD)
   D-Glucose 1-phosphate -> D-Glucose 6-phosphate  (cytosol)
   Genes: cpsG or algC or pgm

198. Glucose 6 phosphate isomerase (fwd) (G6PI_FWD)
   D-Glucose 6-phosphate -> Beta D glucose 6 phosphate  (cytosol)
   Genes: pgi-I or pgi-II

199. Glucose-6-phosphate isomerase (fwd) (PGI_FWD)
   D-Glucose 6-phosphate -> D-Fructose 6-phosphate  (cytosol)
   Genes: pgi-I or pgi-II

200. Esterified fatty acid cistrans isomerase  pe161 (fwd) (PLCTI1_FWD)
   Phosphatidylethanolamine (dihexadec-9enoyl, n-C16:1) -> Phosphatidylethanolamine dihexadec 9E enoyl n C161 trans  (periplasm)
   Genes: cti

201. Esterified fatty acid cistrans isomerase  pe181 (fwd) (PLCTI2_FWD)
   Phosphatidylethanolamine (dioctadec-11-enoyl, n-C18:1) -> Phosphatidylethanolamine dioctadec 11E enoyl n C181 trans  (periplasm)
   Genes: cti

202. Esterified fatty acid cistrans isomerase  pg161 (fwd) (PLCTI3_FWD)
   Phosphatidylglycerol (dihexadec-9-enoyl, n-C16:1) -> Phosphatidylglycerol dihexadec 9E enoyl n C161 trans  (periplasm)
   Genes: cti